P2_B6 (Mvgnu/glyclact): Transport of unknown mechanism
Organism: an organism or community that the file does not name
3 reactions.
The model file names no subsystems; reactions are grouped by the subsystem or pathway that their identifiers have in BiGG, VMH, KEGG or MetaCyc, so a group may be only a fragment of its pathway.

- 2,3-Dihydroxybenzoate [cytosol] + H+ [cytosol] => 2,3-dihydroxybenzoate [extracellular space]. DH23t, no gene assigned.
Boundary reactions, extracellular space, leaves the system: Acetamide.
Boundary reactions, cytosol, both ways: Biotin.